AGORA 1.03 Pantoea agglomerans IG1: Arginine and proline metabolism
Organism: Pantoea agglomerans IG1
35 reactions and 43 genes.

1. 1-Pyrroline-4-hydroxy-2-carboxylate aminohydrolase (decyclizing) (1P4H2CBXLAH)
   1-Pyrroline-4-hydroxy-2-carboxylate + H2O + H+ <=> 2,5-Dioxopentanoate + Ammonium  (cytosol)
   Genes: g.24285.CDS.2356

2. 5-deoxyadenosine nuclosidase (5DOAN)
   5-Deoxyadenosine + H2O => 5-deoxyribose + Adenine  (cytosol)

3. N-acetylornithine carbamoyltransferase (ACOCT)
   N(2)-acetyl-L-ornithine + Carbamoyl phosphate => N-Acetyl-L-citrulline + phosphate  (cytosol)
   Genes: 1110694.4.peg.3577

4. Trans-aconitate methyltransferase (ACONMT), EC 2.1.1.144
   trans-Aconitate + S-Adenosyl-L-methionine => E-3-carboxy-2-pentenedioate 6-methyl ester + S-Adenosyl-L-homocysteine  (cytosol)
   Genes: g.24285.CDS.4337

5. acetylornithine transaminase (ACOTA), EC 2.6.1.11
   N(2)-acetyl-L-ornithine + 2-Oxoglutarate <=> 2-acetamido-5-oxopentanoate + L-glutamate(1-)  (cytosol)
   Genes: 1110694.4.peg.3213

6. glutamate 5-kinase (GLU5K), EC 2.7.2.11
   ATP + L-glutamate(1-) => ADP + L-Glutamate 5-phosphate  (cytosol)
   Genes: 1110694.4.peg.2442

7. Glutamate-5-semialdehyde dehydrogenase, reversible (G5SDr)
   L-Glutamate 5-phosphate + H+ + NADPH <=> L-Glutamate 5-semialdehyde + NADP+ + phosphate  (cytosol)
   Genes: 1110694.4.peg.2443

8. ornithine transacetylase (ORNTAC), EC 2.3.1.35
   N(2)-acetyl-L-ornithine + L-glutamate(1-) <=> N-acetyl-L-glutamate(2-) + Ornithine  (cytosol)
   Genes: 1110694.4.peg.4079 or 1110694.4.peg.848

9. acetylglutamate kinase (ACGK), EC 2.7.2.8
   N-acetyl-L-glutamate(2-) + ATP => N-acetyl-L-gamma-glutamyl phosphate(3-) + ADP  (cytosol)
   Genes: 1110694.4.peg.4077

10. putative succinylornthine synthesis (hypothetical reaction) (HYPSUCORNS)
   Ornithine + Succinate => H2O + N2-Succinyl-L-ornithine  (cytosol)

11. Succinylornithine transaminase (SOTA), EC 2.6.1.81
   2-Oxoglutarate + N2-Succinyl-L-ornithine => L-glutamate(1-) + N2-Succinyl-L-glutamate 5-semialdehyde  (cytosol)
   Genes: g.24285.CDS.148

12. Succinylglutamic semialdehyde dehydrogenase (SGSAD), EC 1.2.1.71
   H2O + NAD+ + N2-Succinyl-L-glutamate 5-semialdehyde => 2 H+ + NADH + N2-Succinyl-L-glutamate  (cytosol)
   Genes: g.24285.CDS.908

13. Succinylglutamate desuccinylase (SGDS), EC 3.5.1.96
   H2O + N2-Succinyl-L-glutamate => L-glutamate(1-) + Succinate  (cytosol)
   Genes: g.24285.CDS.810 or g.24285.CDS.810

14. N-succinyl-L-ornithine transcarbamylase (SUCORNTC)
   Carbamoyl phosphate + N2-Succinyl-L-ornithine => phosphate + N-succinyl-L-citrulline  (cytosol)

15. N-succinyl-L-citrulline desuccinylase (spontaneous) (SUCCITRDSs)
   H2O + N-succinyl-L-citrulline => L-citrulline + H+ + Succinate  (cytosol)

16. Adenosylmethionine decarboxylase (ADMDCr)
   S-Adenosyl-L-methionine + H+ <=> S-Adenosylmethioninamine + CO2  (cytosol)
   Genes: g.24285.CDS.3114

17. allophanate hydrolase (ALPHNH), EC 3.5.1.54
   Allophanate + H2O + 3 H+ => 2 CO2 + 2 Ammonium  (cytosol)
   Genes: g.24285.CDS.3815 or (g.24285.CDS.2931 and g.24285.CDS.2009)

18. arginine decarboxylase (ARGDC), EC 4.1.1.19
   L-argininium(1+) + H+ => agmatinium(2+) + CO2  (cytosol)
   Genes: g.24285.CDS.2394

19. agmatinase (AGMT), EC 3.5.3.11
   agmatinium(2+) + H2O => Putrescine + Urea  (cytosol)
   Genes: g.24285.CDS.2256

20. Arginine succinyltransferase (AST), EC 2.3.1.109
   L-argininium(1+) + Succinyl-CoA => CoA + H+ + N2-Succinyl-L-arginine  (cytosol)
   Genes: g.24285.CDS.296

21. Succinylarginine dihydrolase (SADH), EC 3.5.3.23
   2 H2O + 2 H+ + N2-Succinyl-L-arginine => CO2 + 2 Ammonium + N2-Succinyl-L-ornithine  (cytosol)
   Genes: g.24285.CDS.31

22. L-Erythro-4-Hydroxyglutamate:2-Oxoglutarate Aminotransferase (EHGLAT), EC 2.6.1.23
   2-Oxoglutarate + erythro-4-hydroxy-L-glutamate(1-) => 4-hydroxy-2-oxoglutarate(2-) + L-glutamate(1-)  (cytosol)
   Genes: g.24285.CDS.2457 or g.24285.CDS.4405 or g.24285.CDS.3163 or g.24285.CDS.248 or g.24285.CDS.3636 or g.24285.CDS.2806 or g.24285.CDS.1126 or g.24285.CDS.2895 or g.24285.CDS.3692 or g.24285.CDS.3456 or g.24285.CDS.897

23. 2-dehydro-3-deoxy-phosphogluconate aldolase (DDPGA), EC 4.1.3.16, 4.1.3.42
   4-hydroxy-2-oxoglutarate(2-) <=> glyoxylate + pyruvate  (cytosol)
   Genes: ((g.24285.CDS.1162 or g.24285.CDS.2670) and g.24285.CDS.1162) or (g.24285.CDS.1162 or g.24285.CDS.2670)

24. gamma-glutamyl-gamma aminobutyric acid dehydrogenase (GGGABADr), EC 1.2.1.-
   gamma-glutamyl-gamma-butyraldehyde + H2O + NADP+ <=> gamma-glutamyl-gamma aminobutyric acid + 2 H+ + NADPH  (cytosol)
   Genes: g.24285.CDS.3085 or g.24285.CDS.3648

25. Gamma-glutamyl-gamma aminobutyric acid dehydrogenase, NAD (GGGABARr)
   gamma-glutamyl-gamma-butyraldehyde + H2O + NAD+ <=> gamma-glutamyl-gamma aminobutyric acid + 2 H+ + NADH  (cytosol)
   Genes: g.24285.CDS.3648 or g.24285.CDS.3085

26. methylthioadenosine nucleosidase (MTAN), EC 3.2.2.16, 3.2.2.9
   5-Methylthioadenosine + H2O => 5-Methylthio-D-ribose + Adenine  (cytosol)
   Genes: g.24285.CDS.2969 and g.24285.CDS.2969

27. 5-methylthioribose kinase (MTRK), EC 2.7.1.100
   5-Methylthio-D-ribose + ATP => 5-Methylthio-5-deoxy-D-ribose 1-phosphate + ADP + H+  (cytosol)
   Genes: g.24285.CDS.2026

28. 5-Methylthioribose-1-Phosphate Isomerase (MTRI), EC 5.3.1.23
   5-Methylthio-5-deoxy-D-ribose 1-phosphate <=> 5-Methylthio-5-deoxy-D-ribulose 1-phosphate  (cytosol)
   Genes: g.24285.CDS.2830

29. 5-Methylthio-5-Deoxy-D-Ribulose 1-Phosphate Dehydratase (MDRPD), EC 4.2.1.109
   5-Methylthio-5-deoxy-D-ribulose 1-phosphate => 2,3-diketo-5-methylthio-1-phosphopentane + H2O  (cytosol)
   Genes: g.24285.CDS.2413

30. L-ProlineNADP+ 5-oxidoreductase (P5CRyr)
   NADP+ + L-proline <=> 1-Pyrroline-5-carboxylate + 2 H+ + NADPH  (cytosol)
   Genes: 1110694.4.peg.2477

31. L-ProlineNAD+ 5-Oxidoreductase (PRO1x), EC 1.5.1.2, 1.5.99.8
   NAD+ + L-proline => 1-Pyrroline-5-carboxylate + 2 H+ + NADH  (cytosol)
   Genes: g.24285.CDS.2450

32. Proline Dehydrogenase (PROD2), EC 1.5.-.-, 1.5.99.8
   FAD + L-proline => 1-Pyrroline-5-carboxylate + FADH2 + H+  (cytosol)
   Genes: g.24285.CDS.1022

33. Proline dehydrogenase (trans-4-Hydroxy-L-proline) (PROD3)
   trans-4-hydroxy-L-proline + FAD <=> L-1-Pyrroline-3-hydroxy-5-carboxylate + FADH2 + H+  (cytosol)
   Genes: g.24285.CDS.1022

34. Spermidine acetyltransferase (SPMDAT1), EC 2.3.1.57
   Acetyl-CoA + Spermidine => N(1)-acetylspermidinium(2+) + CoA + H+  (cytosol)
   Genes: g.24285.CDS.4424

35. Spermidine acetyltransferase (N8) (SPMDAT2), EC 2.3.1.57, 2.6.1.29
   Acetyl-CoA + Spermidine => CoA + H+ + N(8)-acetylspermidinium(2+)  (cytosol)
   Genes: g.24285.CDS.4424